One subsystem of Psychrobacter_sp_S7_bc06_testmultiplegenomes (TheMEMOLab/SalmonMicrobialGenomeAtlas_SMGA), a genome-scale metabolic model of an organism or community that the file does not name: 11 reactions and 16 genes.
The model file names no subsystems; reactions are grouped by the subsystem or pathway that their identifiers have in BiGG, VMH, KEGG or MetaCyc, so a group may be only a fragment of its pathway.

reaction | equation | compartment | EC | gene rule | PMID
acetyl CoA propanoyl CoA 2 C acetyltransferase | Acetyl-CoA + Propanoyl-CoA <=> Coenzyme A + 2-Methyl-3-acetoacetyl-CoA | cytosol | 2.3.1.16, 2.3.1.9 | Psychrobacter_sp._S7_bc06__testmultiplegenomes.RAST.CDS.1015 or Psychrobacter_sp._S7_bc06__testmultiplegenomes.RAST.CDS.2392 or Psychrobacter_sp._S7_bc06__testmultiplegenomes.RAST.CDS.301 or Psychrobacter_sp._S7_bc06__testmultiplegenomes.RAST.CDS.1582 | -
2S 3S 3 hydroxy 2 methylbutanoyl CoA NAD plus oxidoreductase | Nicotinamide adenine dinucleotide + (S)-3-Hydroxy-2-methylbutyryl-CoA <=> H+ + Nicotinamide adenine dinucleotide - reduced + 2-Methyl-3-acetoacetyl-CoA | cytosol | 1.1.1.178, 1.1.1.35 | Psychrobacter_sp._S7_bc06__testmultiplegenomes.RAST.CDS.1581 and (Psychrobacter_sp._S7_bc06__testmultiplegenomes.RAST.CDS.1581 or Psychrobacter_sp._S7_bc06__testmultiplegenomes.RAST.CDS.2393) | -
L Leucine 2 oxoglutarate aminotransferase | 2-Oxoglutarate + L-Leucine <=> L-Glutamate + 4-Methyl-2-oxopentanoate | cytosol | 2.6.1.42, 2.6.1.6, 2.6.1.67 | Psychrobacter_sp._S7_bc06__testmultiplegenomes.RAST.CDS.1150 | -
L Valine 2 oxoglutarate aminotransferase | 2-Oxoglutarate + L-Valine <=> L-Glutamate + 3-Methyl-2-oxobutanoate | cytosol | 2.6.1.42, 2.6.1.6 | Psychrobacter_sp._S7_bc06__testmultiplegenomes.RAST.CDS.1150 | -
L Isoleucine 2 oxoglutarate aminotransferase | 2-Oxoglutarate + L-Isoleucine <=> L-Glutamate + (S)-3-Methyl-2-oxopentanoate | cytosol | 2.6.1.42 | Psychrobacter_sp._S7_bc06__testmultiplegenomes.RAST.CDS.1150 | -
S 3 Hydroxy 3 methylglutaryl CoA hydro lyase trans 3 methylglutaconyl CoA forming | Hydroxymethylglutaryl CoA <=> H2O + 3-Methylglutaconyl-CoA | cytosol | 4.2.1.18 | Psychrobacter_sp._S7_bc06__testmultiplegenomes.RAST.CDS.374 | -
3 methylbutanoyl CoA acceptor 2 3 oxidoreductase | Flavin adenine dinucleotide reduced + 3-Methylbut-2-enoyl-CoA => H+ + Flavin adenine dinucleotide oxidized + Isovaleryl-CoA | cytosol | 1.3.8.4, 1.3.99.10, 1.3.99.3 | Psychrobacter_sp._S7_bc06__testmultiplegenomes.RAST.CDS.377 | -
3 Methylcrotonoyl CoA carbon dioxide ligase ADP forming | ATP + Bicarbonate + 3-Methylbut-2-enoyl-CoA => H+ + ADP + Phosphate + 3-Methylglutaconyl-CoA | cytosol | 6.4.1.4 | Psychrobacter_sp._S7_bc06__testmultiplegenomes.RAST.CDS.375 or Psychrobacter_sp._S7_bc06__testmultiplegenomes.RAST.CDS.373 | -
2S 3S 3 Hydroxy 2 methylbutanoyl CoA hydro liase | (S)-3-Hydroxy-2-methylbutyryl-CoA <=> H2O + Trans-2-Methylbut-2-enoyl-CoA | cytosol | 4.2.1.17 | Psychrobacter_sp._S7_bc06__testmultiplegenomes.RAST.CDS.1581 or (Psychrobacter_sp._S7_bc06__testmultiplegenomes.RAST.CDS.2704 or Psychrobacter_sp._S7_bc06__testmultiplegenomes.RAST.CDS.2393 or Psychrobacter_sp._S7_bc06__testmultiplegenomes.RAST.CDS.962 or Psychrobacter_sp._S7_bc06__testmultiplegenomes.RAST.CDS.1725 or Psychrobacter_sp._S7_bc06__testmultiplegenomes.RAST.CDS.428) | -
S 3 Hydroxyisobutyryl CoA hydro lyase | H2O + 2-Methylprop-2-enoyl-CoA <=> (S)-3-Hydroxyisobutyryl-CoA | cytosol | 4.2.1.17 | Psychrobacter_sp._S7_bc06__testmultiplegenomes.RAST.CDS.2704 or Psychrobacter_sp._S7_bc06__testmultiplegenomes.RAST.CDS.2393 or Psychrobacter_sp._S7_bc06__testmultiplegenomes.RAST.CDS.962 or Psychrobacter_sp._S7_bc06__testmultiplegenomes.RAST.CDS.428 or Psychrobacter_sp._S7_bc06__testmultiplegenomes.RAST.CDS.1725 | -
S 3 Hydroxyisobutyryl CoA hydrolase | H2O + (S)-3-Hydroxyisobutyryl-CoA => H+ + Coenzyme A + 3-Hydroxy-2-methylpropanoate | cytosol | 3.1.2.4 | Psychrobacter_sp._S7_bc06__testmultiplegenomes.RAST.CDS.1471 | -

Genes: Psychrobacter_sp._S7_bc06__testmultiplegenomes.RAST.CDS.1015, Psychrobacter_sp._S7_bc06__testmultiplegenomes.RAST.CDS.2392, Psychrobacter_sp._S7_bc06__testmultiplegenomes.RAST.CDS.301, Psychrobacter_sp._S7_bc06__testmultiplegenomes.RAST.CDS.1582, Psychrobacter_sp._S7_bc06__testmultiplegenomes.RAST.CDS.1150, Psychrobacter_sp._S7_bc06__testmultiplegenomes.RAST.CDS.374, Psychrobacter_sp._S7_bc06__testmultiplegenomes.RAST.CDS.377, Psychrobacter_sp._S7_bc06__testmultiplegenomes.RAST.CDS.375, Psychrobacter_sp._S7_bc06__testmultiplegenomes.RAST.CDS.373, Psychrobacter_sp._S7_bc06__testmultiplegenomes.RAST.CDS.1581, Psychrobacter_sp._S7_bc06__testmultiplegenomes.RAST.CDS.2393, Psychrobacter_sp._S7_bc06__testmultiplegenomes.RAST.CDS.2704, Psychrobacter_sp._S7_bc06__testmultiplegenomes.RAST.CDS.962, Psychrobacter_sp._S7_bc06__testmultiplegenomes.RAST.CDS.1725, Psychrobacter_sp._S7_bc06__testmultiplegenomes.RAST.CDS.428, Psychrobacter_sp._S7_bc06__testmultiplegenomes.RAST.CDS.1471

Subsystem: Valine, leucine and isoleucine degradation